Metabolic pathways - Capnocytophaga sp. oral taxon 323 (part 3 of 4)
KEGG pathway col01100
Organism: Capnocytophaga sp. oral taxon 323 (Prokaryotes > Bacteria > Bacteroidota > Capnocytophaga)
Projected from a reference pathway through KEGG orthologs, so not all of it need apply to this organism.

[Glycogen biosynthesis, glucose-1P => glycogen/starch (module M00854, partly present)]
3) From the substrate of step 1: D-Glucose 1-phosphate <=> ADP-glucose. Reaction R00948. No gene is listed for this step.
4) ADP-glucose <=> Amylose. ADP-glucose + Amylose <=> ADP + Amylose (R02421, EC 2.4.1.21). Catalysed by starch synthase: AM608_11165.
5) Amylose <=> Starch (R02110, EC 2.4.1.18). Catalysed by 1,4-alpha-glucan branching enzyme: AM608_08565.

[Pyrimidine deoxyribonucleotide biosynthesis, UDP => dTTP (module M00938, partly present)]
1) UDP <=> dUDP. Reaction R02018 (AM608_02325, AM608_08975), as in step 7 of module M00053.
2) dUDP <=> dUTP. Reaction R02331. No gene is listed for this step.
3) dUTP <=> dUMP. dUTP + H2O <=> dUMP + Diphosphate (R02100, EC 3.6.1.23). Catalysed by dUTP diphosphatase: AM608_07105.
4) dUMP <=> dTMP. dUMP + 5,10-Methylenetetrahydrofolate <=> Dihydrofolate + dTMP (R02101, EC 2.1.1.45). Catalysed by thymidylate synthase: AM608_09785.
5) dTMP <=> dTDP. Reaction R02094. No gene is listed for this step.
6) dTDP <=> dTTP. Reaction R02093. No gene is listed for this step.

[Serine biosynthesis, glycerate-3P => serine (module M00020, partly present)]
1) 3-Phospho-D-glycerate <=> 3-Phosphonooxypyruvate. 3-Phospho-D-glycerate + NAD+ <=> 3-Phosphonooxypyruvate + NADH + H+ (R01513, EC 1.1.1.95). Catalysed by D-3-phosphoglycerate dehydrogenase / 2-oxoglutarate reductase: AM608_00780, AM608_01200.
2) 3-Phosphonooxypyruvate <=> O-Phospho-L-serine. O-Phospho-L-serine + 2-Oxoglutarate <=> 3-Phosphonooxypyruvate + L-Glutamate (R04173, EC 2.6.1.52). Catalysed by phosphoserine aminotransferase: AM608_02320.
3) O-Phospho-L-serine <=> L-Serine. Reaction R00582. No gene is listed for this step.

[Polyamine biosynthesis, arginine => agmatine => putrescine => spermidine (module M00133, partly present)]
1) L-Arginine <=> Agmatine. L-Arginine <=> Agmatine + CO2 (R00566, EC 4.1.1.19). Catalysed by arginine decarboxylase: AM608_01850.
2) Agmatine <=> Putrescine. Agmatine + H2O <=> Putrescine + Urea (R01157, EC 3.5.3.11). Catalysed by agmatinase: AM608_02755.
3) New starting compound: S-Adenosyl-L-methionine <=> S-Adenosylmethioninamine. Reaction R00178. No gene is listed for this step.
4) S-Adenosylmethioninamine + Putrescine <=> Spermidine. Reaction R01920. No gene is listed for this step.

[Guanine ribonucleotide degradation, GMP => Urate (module M00959, partly present)]
1) GMP <=> Guanosine. GMP + H2O <=> Guanosine + Orthophosphate (R01227, EC 3.1.3.5). Catalysed by 5'-nucleotidase: AM608_01445; 5'/3'-nucleotidase: AM608_10390.
2) Guanosine <=> Guanine. Guanosine + Orthophosphate <=> Guanine + alpha-D-Ribose 1-phosphate (R02147, EC 2.4.2.1). Catalysed by purine-nucleoside phosphorylase: AM608_02210.
3) Guanine <=> Xanthine. Reaction R01676. No gene is listed for this step.
4) Xanthine <=> Urate. Reaction R02103 or R02107. No gene is listed for this step.

[UDP-GalNAcA biosynthesis, UDP-GlcNAc => UDP-GalNAcA (module M01036, partly present)]
1) UDP-N-acetyl-alpha-D-glucosamine <=> UDP-N-acetyl-2-amino-2-deoxy-D-glucuronate. UDP-N-acetyl-alpha-D-glucosamine + 2 NAD+ + H2O <=> UDP-N-acetyl-2-amino-2-deoxy-D-glucuronate + 2 NADH + 2 H+ (R00421, EC 1.1.1.136). Catalysed by UDP-N-acetyl-D-glucosamine/UDP-N-acetyl-D-galactosamine dehydrogenase: AM608_09095.
2) UDP-N-acetyl-2-amino-2-deoxy-D-glucuronate <=> UDP-N-acetyl-D-galactosaminuronic acid. Reaction R08706. No gene is listed for this step.
3) From the substrate of step 1: UDP-N-acetyl-alpha-D-glucosamine <=> UDP-N-acetyl-D-galactosamine. Reaction R00418. No gene is listed for this step.
4) UDP-N-acetyl-D-galactosamine <=> UDP-N-acetyl-D-galactosaminuronic acid. UDP-N-acetyl-D-galactosamine + 2 NAD+ + H2O <=> UDP-N-acetyl-D-galactosaminuronic acid + 2 NADH + 2 H+ (R06894, EC 1.1.1.-). Catalysed by UDP-N-acetyl-D-glucosamine/UDP-N-acetyl-D-galactosamine dehydrogenase: AM608_09095.

[CMP-Leg5Ac7Ac biosynthesis, UDP-BacNAc4NAc => CMP-Leg5Ac7Ac (module M01011, partly present)]
1) UDP-N,N'-diacetylbacillosamine <=> 2,4-Diacetamido-2,4,6-trideoxy-D-mannopyranose. Reaction R10187. No gene is listed for this step.
2) 2,4-Diacetamido-2,4,6-trideoxy-D-mannopyranose <=> N,N'-Diacetyllegionaminate. 2,4-Diacetamido-2,4,6-trideoxy-D-mannopyranose + Phosphoenolpyruvate + H2O <=> N,N'-Diacetyllegionaminate + Orthophosphate (R10304, EC 2.5.1.101). Catalysed by N,N'-diacetyllegionaminate synthase: AM608_07315.
3) N,N'-Diacetyllegionaminate <=> CMP-N,N'-diacetyllegionaminate. CTP + N,N'-Diacetyllegionaminate <=> CMP-N,N'-diacetyllegionaminate + Diphosphate (R10182, EC 2.7.7.82). Catalysed by CMP-N,N'-diacetyllegionaminic acid synthase: AM608_07330.

[Further reactions]
* (R)-Methylmalonyl-CoA <=> Succinyl-CoA (R00833, EC 5.4.99.2). Catalysed by methylmalonyl-CoA mutase: AM608_01505.
* 2-Oxoglutarate <=> L-Glutamate. L-Glutamate + NADP+ + H2O <=> 2-Oxoglutarate + Ammonia + NADPH + H+ (R00248, EC 1.4.1.4). Catalysed by glutamate dehydrogenase (NADP+): AM608_07225.
* D-Erythrose 4-phosphate + Glycerone phosphate <=> Sedoheptulose 1,7-bisphosphate. Sedoheptulose 1,7-bisphosphate <=> Glycerone phosphate + D-Erythrose 4-phosphate (R01829, EC 4.1.2.13). Catalysed by fructose-bisphosphate aldolase, class I: AM608_08305; fructose-bisphosphate aldolase, class II: AM608_04130.
* 5'-Methylthioadenosine <=> 5-Methylthio-D-ribose. 5'-Methylthioadenosine + H2O <=> Adenine + 5-Methylthio-D-ribose (R01401, EC 3.2.2.9). Catalysed by adenosylhomocysteine nucleosidase: AM608_03455.
* (R)-Mevalonate <=> (R)-5-Phosphomevalonate. ATP + (R)-Mevalonate <=> ADP + (R)-5-Phosphomevalonate (R02245, EC 2.7.1.36). Catalysed by mevalonate kinase: AM608_06690.
* Isopentenyl diphosphate <=> Dimethylallyl diphosphate (R01123, EC 5.3.3.2). Catalysed by isopentenyl-diphosphate Delta-isomerase: AM608_02750.
* (S)-3-Methyl-2-oxopentanoic acid <=> L-Isoleucine. L-Isoleucine + 2-Oxoglutarate <=> (S)-3-Methyl-2-oxopentanoic acid + L-Glutamate (R02199, EC 2.6.1.42). Catalysed by branched-chain amino acid aminotransferase: AM608_00405, AM608_06475.
* Hydrogenobyrinate a,c diamide <=> Cob(II)yrinate a,c diamide. Hydrogenobyrinate a,c diamide + Cobalt ion + ATP + H2O <=> Cob(II)yrinate a,c diamide + Orthophosphate + ADP + H+ (R05227, EC 6.6.1.2). Catalysed by cobaltochelatase CobN: AM608_06850.
* Hydroxypyruvate <=> D-Glycerate. D-Glycerate + NAD+ <=> Hydroxypyruvate + NADH + H+ (R01388, EC 1.1.1.29). Catalysed by glycerate dehydrogenase: AM608_02315.
* Glycine <=> Ammonia. Glycine + Tetrahydrofolate + NAD+ <=> 5,10-Methylenetetrahydrofolate + Ammonia + CO2 + NADH + H+ (R01221, EC 1.4.1.27). Catalysed by dihydrolipoyl dehydrogenase: AM608_03275, AM608_03405; glycine cleavage system H protein: AM608_04465.
* Uridine <=> alpha-D-Ribose 1-phosphate. Uridine + Orthophosphate <=> Uracil + alpha-D-Ribose 1-phosphate (R01876, EC 2.4.2.3). Catalysed by uridine phosphorylase: AM608_01625.
* Thiamin monophosphate <=> Thiamin diphosphate. ATP + Thiamin monophosphate <=> ADP + Thiamin diphosphate (R00617, EC 2.7.4.16). Catalysed by thiamine-monophosphate kinase: AM608_05525.
* 2-Methoxy-6-all-trans-polyprenyl-1,4-benzoquinol <=> 5-Methoxy-2-methyl-3-(all-trans-polyprenyl)benzene-1,4-diol. S-Adenosyl-L-methionine + 2-Methoxy-6-all-trans-polyprenyl-1,4-benzoquinol <=> S-Adenosyl-L-homocysteine + 5-Methoxy-2-methyl-3-(all-trans-polyprenyl)benzene-1,4-diol (R09737, EC 2.1.1.201). Catalysed by demethylmenaquinone methyltransferase / 2-methoxy-6-polyprenyl-1,4-benzoquinol methylase: AM608_01210.
* UDP-glucose <=> UDP-glucuronate. UDP-glucose + H2O + 2 NAD+ <=> UDP-glucuronate + 2 NADH + 2 H+ (R00286, EC 1.1.1.22). Catalysed by UDPglucose 6-dehydrogenase: AM608_07295.
* Phenylacetic acid <=> Phenylacetyl-CoA. ATP + Phenylacetic acid + CoA <=> AMP + Diphosphate + Phenylacetyl-CoA (R02539, EC 6.2.1.30). Catalysed by phenylacetate-CoA ligase: AM608_04240.
* Phenylacetyl-CoA <=> 2-(1,2-Epoxy-1,2-dihydrophenyl)acetyl-CoA. Phenylacetyl-CoA + Oxygen + NADPH + H+ <=> 2-(1,2-Epoxy-1,2-dihydrophenyl)acetyl-CoA + H2O + NADP+ (R09838, EC 1.14.13.149). Catalysed by ring-1,2-phenylacetyl-CoA epoxidase subunit PaaE: AM608_03235.
* Coproporphyrin III <=> Fe-coproporphyrin III. Fe-coproporphyrin III + 2 H+ <=> Coproporphyrin III + Fe2+ (R11329, EC 4.99.1.9). Catalysed by protoporphyrin/coproporphyrin ferrochelatase: AM608_10310.
* Nicotinate D-ribonucleotide <=> Deamino-NAD+. ATP + Nicotinate D-ribonucleotide <=> Diphosphate + Deamino-NAD+ (R03005, EC 2.7.7.18). Catalysed by nicotinate-nucleotide adenylyltransferase: AM608_03350.
* Deamino-NAD+ <=> NAD+. ATP + Deamino-NAD+ + Ammonia <=> AMP + Diphosphate + NAD+ (R00189, EC 6.3.1.5). Catalysed by NAD+ synthase: AM608_07840.
* Glycine <=> Iminoglycine. Glycine + Oxygen <=> Iminoglycine + Hydrogen peroxide (R07463, EC 1.4.3.19). Catalysed by glycine oxidase: AM608_07850.
* L-Leucine <=> 4-Methyl-2-oxopentanoate. L-Leucine + 2-Oxoglutarate <=> 4-Methyl-2-oxopentanoate + L-Glutamate (R01090, EC 2.6.1.42). Catalysed by branched-chain amino acid aminotransferase: AM608_00405, AM608_06475.
* 3-Methylcrotonyl-CoA <=> 3-Methylglutaconyl-CoA. ATP + 3-Methylcrotonyl-CoA + HCO3- <=> ADP + Orthophosphate + 3-Methylglutaconyl-CoA (R04138, EC 6.4.1.4). Catalysed by 3-methylcrotonyl-CoA carboxylase beta subunit: AM608_01020.
* D-Glyceraldehyde 3-phosphate + Pyruvate <=> 1-Deoxy-D-xylulose 5-phosphate. Pyruvate + D-Glyceraldehyde 3-phosphate <=> 1-Deoxy-D-xylulose 5-phosphate + CO2 (R05636, EC 2.2.1.7). Catalysed by 1-deoxy-D-xylulose-5-phosphate synthase: AM608_10300.
* Oxaloacetate <=> L-Aspartate. L-Aspartate + 2-Oxoglutarate <=> Oxaloacetate + L-Glutamate (R00355, EC 2.6.1.1). Catalysed by aspartate aminotransferase: AM608_02770.
* N-Acetyl-L-glutamate 5-semialdehyde <=> N-Acetylornithine. N-Acetylornithine + 2-Oxoglutarate <=> N-Acetyl-L-glutamate 5-semialdehyde + L-Glutamate (R02283, EC 2.6.1.11). Catalysed by acetylornithine/N-succinyldiaminopimelate aminotransferase: AM608_05250.
* Anthraniloyl-CoA <=> 2-Methylquinolin-4-ol. Anthraniloyl-CoA + 2 Malonyl-CoA <=> 2-Methylquinolin-4-ol + 3 CO2 + 3 CoA (R12049, EC 2.3.1.-). Catalysed by acyl carrier protein: AM608_06035, AM608_10240.
* Nitric oxide <=> Nitrous oxide. 2 Nitric oxide + 2 Ferrocytochrome c + 2 H+ <=> Nitrous oxide + 2 Ferricytochrome c + H2O (R00294, EC 1.7.2.5). Catalysed by nitric oxide reductase subunit B: AM608_00275.
* 5,10-Methylenetetrahydrofolate <=> 5-Methyltetrahydrofolate. 5-Methyltetrahydrofolate + NAD+ <=> 5,10-Methylenetetrahydrofolate + NADH + H+ (R07168, EC 1.5.1.54). Catalysed by methylenetetrahydrofolate reductase (NADH): AM608_05590.
* 2-Oxo-3-hydroxy-4-phosphobutanoate <=> O-Phospho-4-hydroxy-L-threonine. O-Phospho-4-hydroxy-L-threonine + 2-Oxoglutarate <=> 2-Oxo-3-hydroxy-4-phosphobutanoate + L-Glutamate (R05085, EC 2.6.1.52). Catalysed by phosphoserine aminotransferase: AM608_02320.
* 3-Amino-2-oxopropyl phosphate <=> Pyridoxine phosphate. 3-Amino-2-oxopropyl phosphate + 1-Deoxy-D-xylulose 5-phosphate <=> Pyridoxine phosphate + Orthophosphate + 2 H2O (R05838, EC 2.6.99.2). Catalysed by pyridoxine 5-phosphate synthase: AM608_09585.
* Pyridoxine phosphate <=> Pyridoxal phosphate. Pyridoxine phosphate + Oxygen <=> Hydrogen peroxide + Pyridoxal phosphate (R00278, EC 1.4.3.5). Catalysed by pyridoxamine 5'-phosphate oxidase: AM608_05605.
* (R)-5-Diphosphomevalonate <=> Isopentenyl diphosphate. ATP + (R)-5-Diphosphomevalonate <=> ADP + Orthophosphate + Isopentenyl diphosphate + CO2 (R01121, EC 4.1.1.33). Catalysed by diphosphomevalonate decarboxylase: AM608_06200.
* D-Glyceraldehyde 3-phosphate <=> 3-Phospho-D-glycerate. D-Glyceraldehyde 3-phosphate + NADP+ + H2O <=> 3-Phospho-D-glycerate + NADPH + H+ (R01058, EC 1.2.1.9). Catalysed by glyceraldehyde-3-phosphate dehydrogenase (NADP+): AM608_10570.
* IMP <=> Inosine. IMP + H2O <=> Inosine + Orthophosphate (R01126, EC 3.1.3.5). Catalysed by 5'-nucleotidase: AM608_01445; 5'/3'-nucleotidase: AM608_10390.
* AMP <=> Adenosine. AMP + H2O <=> Adenosine + Orthophosphate (R00183, EC 3.1.3.5). Catalysed by 5'-nucleotidase: AM608_01445; 5'/3'-nucleotidase: AM608_10390.
* Inosine <=> Hypoxanthine. Inosine + Orthophosphate <=> Hypoxanthine + alpha-D-Ribose 1-phosphate (R01863, EC 2.4.2.1). Catalysed by purine-nucleoside phosphorylase: AM608_02210.
* Thiamin monophosphate <=> Thiamine. Thiamin monophosphate + H2O <=> Thiamine + Orthophosphate (R02135, EC 3.1.3.1, 3.1.3.100). Catalysed by alkaline phosphatase: AM608_05530; ribosome biogenesis GTPase / thiamine phosphate phosphatase: AM608_05315.
* L-Histidine <=> Urocanate. L-Histidine <=> Urocanate + Ammonia (R01168, EC 4.3.1.3). Catalysed by histidine ammonia-lyase: AM608_05760, AM608_08145.
* 5-Hydroxyisourate <=> 5-Hydroxy-2-oxo-4-ureido-2,5-dihydro-1H-imidazole-5-carboxylate. 5-Hydroxyisourate + H2O <=> 5-Hydroxy-2-oxo-4-ureido-2,5-dihydro-1H-imidazole-5-carboxylate (R06601, EC 3.5.2.17). Catalysed by 5-hydroxyisourate hydrolase: AM608_04735.
* L-Threonine <=> 2-Oxobutanoate. L-Threonine <=> 2-Oxobutanoate + Ammonia (R00996, EC 4.3.1.19). Catalysed by threonine dehydratase: AM608_08230.
* (Gal)1 (GlcNAc)2 (S)1 <=> (Gal)1 (GlcNAc)1 (S)1. G13074 + H2O <=> G01391 + N-Acetyl-D-glucosamine (R07809, EC 3.2.1.52). Catalysed by hexosaminidase: AM608_03905, AM608_04540, AM608_09115, AM608_10385.
* (Gal)1 (GlcNAc)2 (S)2 <=> (Gal)1 (GlcNAc)1 (S)1. G13073 + H2O <=> G01391 + N-Acetyl-D-glucosamine 6-sulfate (R07810, EC 3.2.1.52). Catalysed by hexosaminidase: AM608_03905, AM608_04540, AM608_09115, AM608_10385.
* 7,8-Dihydroneopterin 3'-triphosphate <=> 6-Pyruvoyltetrahydropterin. 7,8-Dihydroneopterin 3'-triphosphate <=> 6-Pyruvoyltetrahydropterin + Triphosphate (R04286, EC 4.2.3.12). Catalysed by 6-pyruvoyltetrahydropterin/6-carboxytetrahydropterin synthase: AM608_06540.
* Ammonia <=> L-Glutamine. ATP + L-Glutamate + Ammonia <=> ADP + Orthophosphate + L-Glutamine (R00253, EC 6.3.1.2). Catalysed by glutamine synthetase: AM608_08490.
* (2R)-3-Sulfolactate <=> 3-Sulfopyruvate. (2R)-3-Sulfolactate + NAD+ <=> 3-Sulfopyruvate + NADH + H+ (R07136, EC 1.1.1.37). Catalysed by malate dehydrogenase: AM608_00930.
* 3-Dehydrosphinganine <=> Sphinganine. Sphinganine + NADP+ <=> 3-Dehydrosphinganine + NADPH + H+ (R02978, EC 1.1.1.102). Catalysed by 3-dehydrosphinganine reductase: AM608_06195.
* L-Serine <=> Pyruvate. L-Serine <=> Pyruvate + Ammonia (R00220, EC 4.3.1.17, 4.3.1.19). Catalysed by L-serine dehydratase: AM608_03075; threonine dehydratase: AM608_08230.
* 8-Amino-7-(carboxyamino)nonanoate <=> Dethiobiotin. 8-Amino-7-(carboxyamino)nonanoate + ATP <=> Dethiobiotin + ADP + Orthophosphate (R12934, EC 6.3.3.3). Catalysed by dethiobiotin synthetase: AM608_00935.
* UDP-2-acetamido-2-deoxy-alpha-D-ribo-hex-3-uluronate <=> UDP-2-acetamido-3-amino-2,3-dideoxy-alpha-D-glucuronate. UDP-2-acetamido-2-deoxy-alpha-D-ribo-hex-3-uluronate + L-Glutamate <=> UDP-2-acetamido-3-amino-2,3-dideoxy-alpha-D-glucuronate + 2-Oxoglutarate (R10141, EC 2.6.1.98). Catalysed by UDP-2-acetamido-2-deoxy-ribo-hexuluronate aminotransferase: AM608_07505.
* Decaprenol phosphate + UDP-N-acetyl-D-glucosamine <=> GlcNAc-pyrophosphoryldecaprenol. UDP-N-acetyl-D-glucosamine + Decaprenol phosphate <=> UMP + GlcNAc-pyrophosphoryldecaprenol (R12075, EC 2.7.8.35). Catalysed by UDP-GlcNAc:undecaprenyl-phosphate/decaprenyl-phosphate GlcNAc-1-phosphate transferase: AM608_05540.
* L-Serine + L-Homocysteine <=> L-Cystathionine. L-Serine + L-Homocysteine <=> L-Cystathionine + H2O (R01290, EC 4.2.1.22). Catalysed by cystathionine beta-synthase: AM608_01635.
* (S)-Malate <=> Pyruvate + CO2. (S)-Malate + NADP+ <=> Pyruvate + CO2 + NADPH + H+ (R00216, EC 1.1.1.40). Catalysed by malate dehydrogenase (oxaloacetate-decarboxylating)(NADP+): AM608_06880.
* Sulfate <=> Adenylyl sulfate. ATP + Sulfate <=> Diphosphate + Adenylyl sulfate (R00529, EC 2.7.7.4). Catalysed by sulfate adenylyltransferase subunit 1: AM608_11085; sulfate adenylyltransferase subunit 2: AM608_07565.
* 3'-Phosphoadenylyl sulfate <=> Sulfite. Thioredoxin + 3'-Phosphoadenylyl sulfate <=> Thioredoxin disulfide + Sulfite + Adenosine 3',5'-bisphosphate (R02021, EC 1.8.4.8). Catalysed by phosphoadenosine phosphosulfate reductase: AM608_08860.
* Sulfite <=> Hydrogen sulfide. Hydrogen sulfide + 3 NADP+ + 3 H2O <=> Sulfite + 3 NADPH + 3 H+ (R00858, EC 1.8.1.2). Catalysed by sulfite reductase (NADPH) flavoprotein alpha-component: AM608_08445.
* Dihydrolipoylprotein <=> Lipoylprotein. Dihydrolipoylprotein + NAD+ <=> Lipoylprotein + NADH + H+ (R03815, EC 1.8.1.4). Catalysed by dihydrolipoyl dehydrogenase: AM608_03275, AM608_03405.
* 1-Acyl-sn-glycerol 3-phosphate <=> Phosphatidate. Phosphatidate + CoA <=> 1-Acyl-sn-glycerol 3-phosphate + Acyl-CoA (R02241, EC 2.3.1.51). Catalysed by 1-acyl-sn-glycerol-3-phosphate acyltransferase: AM608_05510.
* L-Ornithine <=> L-Glutamate 5-semialdehyde. L-Ornithine + 2-Oxoglutarate <=> L-Glutamate 5-semialdehyde + L-Glutamate (R00667, EC 2.6.1.13). Catalysed by ornithine--oxo-acid transaminase: rocD (AM608_11100).
* L-Arogenate <=> L-Phenylalanine. L-Arogenate <=> L-Phenylalanine + H2O + CO2 (R00691, EC 4.2.1.51). Catalysed by prephenate dehydratase: AM608_08395.
* Nitrite <=> Ammonia. Ammonia + 2 H2O + 6 Ferricytochrome c <=> Nitrite + 6 Ferrocytochrome c + 6 H+ (R05712, EC 1.7.2.2). Catalysed by nitrite reductase (cytochrome c-552): nrfA (AM608_09220); cytochrome c nitrite reductase small subunit: AM608_09225.
* Starch <=> D-Glucose 1-phosphate. Starch + Orthophosphate <=> Amylose + D-Glucose 1-phosphate (R02111, EC 2.4.1.1). Catalysed by glycogen phosphorylase/synthase: AM608_10020.
* Hexadecanoic acid <=> Palmitoyl-CoA. ATP + Hexadecanoic acid + CoA <=> AMP + Palmitoyl-CoA + Diphosphate (R01280, EC 6.2.1.3). Catalysed by long-chain-fatty-acid---CoA ligase: AM608_10500, AM608_11270.
* D-Ribose 5-phosphate <=> 5-Phospho-alpha-D-ribose 1-diphosphate. ATP + D-Ribose 5-phosphate <=> AMP + 5-Phospho-alpha-D-ribose 1-diphosphate (R01049, EC 2.7.6.1). Catalysed by ribose-phosphate pyrophosphokinase: AM608_01575.
* 2-Oxoadipate <=> Glutaryl-CoA. 2-Oxoadipate + CoA + NAD+ <=> Glutaryl-CoA + CO2 + NADH + H+ (R01933, EC 1.2.1.-). Catalysed by dihydrolipoyl dehydrogenase: AM608_03275, AM608_03405; 2-oxoglutarate dehydrogenase E2 component (dihydrolipoamide succinyltransferase): AM608_01180, AM608_03595.
* Malonyl-[acyl-carrier protein] + Hexadecanoyl-[acp] <=> 3-Oxostearoyl-[acp]. Hexadecanoyl-[acp] + Malonyl-[acyl-carrier protein] <=> 3-Oxostearoyl-[acp] + Acyl-carrier protein + CO2 (R07762, EC 2.3.1.179, 2.3.1.41). Catalysed by 3-oxoacyl-[acyl-carrier-protein] synthase I: AM608_07165, AM608_07770; 3-oxoacyl-[acyl-carrier-protein] synthase II: AM608_07150, AM608_10245.
* 3-Oxostearoyl-[acp] <=> (3R)-3-Hydroxyoctadecanoyl-[acyl-carrier protein]. 3-Oxostearoyl-[acp] + NADPH + H+ <=> (3R)-3-Hydroxyoctadecanoyl-[acyl-carrier protein] + NADP+ (R07763, EC 1.1.1.100). Catalysed by 3-oxoacyl-[acyl-carrier protein] reductase: AM608_08140, AM608_11150.
* (3R)-3-Hydroxyoctadecanoyl-[acyl-carrier protein] <=> (2E)-Octadecenoyl-[acp]. (3R)-3-Hydroxyoctadecanoyl-[acyl-carrier protein] <=> (2E)-Octadecenoyl-[acp] + H2O (R07764, EC 2.3.1.-, 4.2.1.-). Catalysed by 3-hydroxyacyl-[acyl-carrier-protein] dehydratase: AM608_01305, AM608_06010, AM608_06015.
* (2E)-Octadecenoyl-[acp] <=> Octadecanoyl-[acyl-carrier protein]. (2E)-Octadecenoyl-[acp] + NADH + H+ <=> Octadecanoyl-[acyl-carrier protein] + NAD+ (R07765, EC 1.3.1.9). Catalysed by enoyl-[acyl-carrier protein] reductase I: AM608_11105; enoyl-[acyl-carrier protein] reductase II: AM608_04070.
* CoA <=> Acyl-carrier protein. CoA + Apo-[acyl-carrier protein] <=> Adenosine 3',5'-bisphosphate + Acyl-carrier protein (R01625, EC 2.7.8.-). Catalysed by 4'-phosphopantetheinyl transferase: AM608_07560.
* Acyl-carrier protein <=> Pantetheine 4'-phosphate. Acyl-carrier protein + H2O <=> Pantetheine 4'-phosphate + Apo-[acyl-carrier protein] (R01623, EC 3.1.4.14). Catalysed by acyl carrier protein phosphodiesterase: AM608_04200.
* Propanoyl-CoA <=> Propanoyl phosphate. Propanoyl-CoA + Orthophosphate <=> Propanoyl phosphate + CoA (R00921, EC 2.3.1.8). Catalysed by phosphate acetyltransferase: AM608_01865.
* Fumarate <=> L-Aspartate. L-Aspartate <=> Fumarate + Ammonia (R00490, EC 4.3.1.1). Catalysed by aspartate ammonia-lyase: aspA (AM608_04500).
* L-Glutamate <=> L-Glutamine. L-Glutamine + H2O <=> L-Glutamate + Ammonia (R00256, EC 3.5.1.2, 6.3.5.5). Catalysed by glutaminase: AM608_08075; carbamoyl-phosphate synthase large subunit: AM608_01945; carbamoyl-phosphate synthase small subunit: AM608_04945.
* L-Glutamate <=> D-Glutamate (R00260, EC 5.1.1.3). Catalysed by glutamate racemase: AM608_10440.
* L-Glutamate <=> (S)-1-Pyrroline-5-carboxylate. (S)-1-Pyrroline-5-carboxylate + NAD+ + 2 H2O <=> L-Glutamate + NADH + H+ (R00707, EC 1.2.1.88). Catalysed by 1-pyrroline-5-carboxylate dehydrogenase: AM608_00245.
* (4R)-4-Hydroxy-2-oxoglutarate <=> L-erythro-4-Hydroxyglutamate. L-erythro-4-Hydroxyglutamate + 2-Oxoglutarate <=> (4R)-4-Hydroxy-2-oxoglutarate + L-Glutamate (R05052, EC 2.6.1.1). Catalysed by aspartate aminotransferase: AM608_02770.
* L-erythro-4-Hydroxyglutamate <=> L-1-Pyrroline-3-hydroxy-5-carboxylate. L-1-Pyrroline-3-hydroxy-5-carboxylate + NAD+ + 2 H2O <=> L-erythro-4-Hydroxyglutamate + NADH + H+ (R04444, EC 1.2.1.88). Catalysed by 1-pyrroline-5-carboxylate dehydrogenase: AM608_00245.
* L-erythro-4-Hydroxyglutamate <=> L-1-Pyrroline-3-hydroxy-5-carboxylate. L-1-Pyrroline-3-hydroxy-5-carboxylate + NADP+ + 2 H2O <=> L-erythro-4-Hydroxyglutamate + NADPH + H+ (R04445, EC 1.2.1.88). Catalysed by 1-pyrroline-5-carboxylate dehydrogenase: AM608_00245.
* L-erythro-4-Hydroxyglutamate <=> L-4-Hydroxyglutamate semialdehyde. L-erythro-4-Hydroxyglutamate + NADH + H+ <=> L-4-Hydroxyglutamate semialdehyde + NAD+ + H2O (R05051, EC 1.2.1.88). Catalysed by 1-pyrroline-5-carboxylate dehydrogenase: AM608_00245.
* Glycine <=> L-2-Amino-3-oxobutanoic acid. Acetyl-CoA + Glycine <=> CoA + L-2-Amino-3-oxobutanoic acid (R00371, EC 2.3.1.29). Catalysed by glycine C-acetyltransferase: AM608_01640.
* Glycine <=> L-Threonine. L-Threonine <=> Glycine + Acetaldehyde (R00751, EC 4.1.2.48). Catalysed by threonine aldolase: AM608_04090.
* alpha-D-Ribose 1,2-cyclic phosphate 5-phosphate <=> D-Ribose 1,5-bisphosphate. alpha-D-Ribose 1,2-cyclic phosphate 5-phosphate + H2O <=> D-Ribose 1,5-bisphosphate (R10205, EC 3.1.4.55). Catalysed by phosphoribosyl 1,2-cyclic phosphate phosphodiesterase: AM608_04965.
* Pyruvate <=> Acetyl-CoA. Pyruvate + CoA + NAD+ <=> Acetyl-CoA + CO2 + NADH + H+ (R00209, EC 1.2.1.104). Catalysed by pyruvate dehydrogenase E1 component subunit alpha: AM608_03895; pyruvate dehydrogenase E1 component subunit beta: AM608_07555; dihydrolipoyl dehydrogenase: AM608_03275, AM608_03405; pyruvate dehydrogenase E2 component (dihydrolipoyllysine-residue acetyltransferase): AM608_03890.
* Pyruvate <=> (R)-Lactate. (R)-Lactate + NAD+ <=> Pyruvate + NADH + H+ (R00704, EC 1.1.1.28). Catalysed by D-lactate dehydrogenase (quinone): AM608_00215.
* Pyruvate <=> L-Cysteine. L-Cysteine + H2O <=> Hydrogen sulfide + Pyruvate + Ammonia (R00782, EC 4.4.1.1, 4.4.1.13). Catalysed by cysteine-S-conjugate beta-lyase: AM608_04015; cystathionine gamma-lyase / homocysteine desulfhydrase: AM608_00910.
* L-Cystine <=> Thiocysteine. L-Cystine + H2O <=> Pyruvate + Ammonia + Thiocysteine (R02408, EC 4.4.1.1, 4.4.1.13). Catalysed by cysteine-S-conjugate beta-lyase: AM608_04015; cystathionine gamma-lyase / homocysteine desulfhydrase: AM608_00910.
* L-Cysteate <=> 3-Sulfopyruvate. L-Cysteate + 2-Oxoglutarate <=> 3-Sulfopyruvate + L-Glutamate (R02433, EC 2.6.1.1). Catalysed by aspartate aminotransferase: AM608_02770.
* D-Alanine <=> D-Alanyl-D-alanine. ATP + 2 D-Alanine <=> ADP + Orthophosphate + D-Alanyl-D-alanine (R01150, EC 6.3.2.4). Catalysed by D-alanine-D-alanine ligase: AM608_10480.
* Pyruvate <=> Acetate. Pyruvate + Ubiquinone + H2O <=> Acetate + Ubiquinol + CO2 (R03145, EC 1.2.5.1). Catalysed by pyruvate dehydrogenase (quinone): AM608_08055.
* 3-Sulfinylpyruvate <=> 3-Sulfino-L-alanine. 3-Sulfino-L-alanine + 2-Oxoglutarate <=> 3-Sulfinylpyruvate + L-Glutamate (R02619, EC 2.6.1.1). Catalysed by aspartate aminotransferase: AM608_02770.
* L-Cysteine + [Enzyme]-cysteine <=> [Enzyme]-S-sulfanylcysteine. [Enzyme]-cysteine + L-Cysteine <=> [Enzyme]-S-sulfanylcysteine + L-Alanine (R07460, EC 2.8.1.7). Catalysed by cysteine desulfurase: AM608_04380.
* Pyruvate <=> (R)-Lactate. (R)-Lactate + Quinone <=> Pyruvate + Hydroquinone (R11591, EC 1.1.5.12). Catalysed by D-lactate dehydrogenase (quinone): AM608_00215.
* Mercaptopyruvate <=> L-Cysteine. L-Cysteine + 2-Oxoglutarate <=> Mercaptopyruvate + Glutamate (R00896, EC 2.6.1.1). Catalysed by aspartate aminotransferase: AM608_02770.
* Phosphoenolpyruvate <=> Pyruvate. Nucleoside triphosphate + Pyruvate <=> NDP + Phosphoenolpyruvate (R02320, EC 2.7.1.40). Catalysed by pyruvate kinase: AM608_08170.
* Glyoxylate <=> Glycolate. Glycolate + NAD+ <=> Glyoxylate + NADH + H+ (R00717, EC 1.1.1.29). Catalysed by glycerate dehydrogenase: AM608_02315.
* 2-Oxoglutarate <=> Succinyl-CoA. 2-Oxoglutarate + CoA + NAD+ <=> Succinyl-CoA + CO2 + NADH + H+ (R08549, EC 1.2.1.105). Catalysed by 2-oxoglutarate dehydrogenase E1 component: AM608_01165; dihydrolipoyl dehydrogenase: AM608_03275, AM608_03405; 2-oxoglutarate dehydrogenase E2 component (dihydrolipoamide succinyltransferase): AM608_01180, AM608_03595.
* D-Glutamate <=> D-Glutamine. D-Glutamine + H2O <=> D-Glutamate + Ammonia (R01579, EC 3.5.1.2). Catalysed by glutaminase: AM608_08075.
* (9Z,12Z,15Z)-Octadecatrienoic acid <=> Phosphatidylcholine. Phosphatidylcholine + H2O <=> 1-Acyl-sn-glycero-3-phosphocholine + (9Z,12Z,15Z)-Octadecatrienoic acid (R07859, EC 3.1.1.4). Catalysed by phospholipase A1/A2: AM608_03380.
* (9Z,12Z,15Z)-Octadecatrienoic acid <=> Phosphatidylcholine. Phosphatidylcholine + H2O <=> 2-Acyl-sn-glycero-3-phosphocholine + (9Z,12Z,15Z)-Octadecatrienoic acid (R07860, EC 3.1.1.32). Catalysed by phospholipase A1/A2: AM608_03380.
* Mandelonitrile <=> Prunasin. Prunasin + H2O <=> Mandelonitrile + D-Glucose (R02558, EC 3.2.1.21). Catalysed by beta-glucosidase: AM608_05750, AM608_08690, AM608_09525.
* Prunasin <=> Amygdalin. Prunasin + D-Glucose <=> Amygdalin + H2O (R02985, EC 3.2.1.21). Catalysed by beta-glucosidase: AM608_05750, AM608_08690, AM608_09525.
* Quercetin <=> Isoquercitrin. Isoquercitrin + H2O <=> Quercetin + beta-D-Glucose (R13065, EC 3.2.1.21). Catalysed by beta-glucosidase: AM608_05750, AM608_08690, AM608_09525.
* Itaconate <=> Itaconyl-CoA. ATP + Itaconate + CoA <=> ADP + Orthophosphate + Itaconyl-CoA (R02404, EC 6.2.1.5). Catalysed by succinyl-CoA synthetase alpha subunit: AM608_03885; succinyl-CoA synthetase beta subunit: sucC.
* GTP <=> Guanosine 3'-diphosphate 5'-triphosphate. ATP + GTP <=> AMP + Guanosine 3'-diphosphate 5'-triphosphate (R00429, EC 2.7.6.5). Catalysed by GTP diphosphokinase / guanosine-3',5'-bis(diphosphate) 3'-diphosphatase: AM608_03515.
* Guanosine 3'-diphosphate 5'-triphosphate <=> Guanosine 3',5'-bis(diphosphate). Guanosine 3'-diphosphate 5'-triphosphate + H2O <=> Guanosine 3',5'-bis(diphosphate) + Orthophosphate (R03409, EC 3.6.1.11, 3.6.1.40). Catalysed by exopolyphosphatase / guanosine-5'-triphosphate,3'-diphosphate pyrophosphatase: AM608_02915.
* Guanosine 3',5'-bis(diphosphate) <=> GDP. Guanosine 3',5'-bis(diphosphate) + H2O <=> GDP + Diphosphate (R00336, EC 3.1.7.2). Catalysed by GTP diphosphokinase / guanosine-3',5'-bis(diphosphate) 3'-diphosphatase: AM608_03515.
* GDP <=> GTP. GTP + Pyruvate <=> GDP + Phosphoenolpyruvate (R00430, EC 2.7.1.40). Catalysed by pyruvate kinase: AM608_08170.
* Xanthosine 5'-phosphate <=> Xanthosine. Xanthosine 5'-phosphate + H2O <=> Xanthosine + Orthophosphate (R02719, EC 3.1.3.5). Catalysed by 5'-nucleotidase: AM608_01445; 5'/3'-nucleotidase: AM608_10390.
* Xanthosine <=> Xanthine. Xanthosine + Orthophosphate <=> Xanthine + alpha-D-Ribose 1-phosphate (R02297, EC 2.4.2.1). Catalysed by purine-nucleoside phosphorylase: AM608_02210.
* dGTP <=> dGMP. dGTP + H2O <=> dGMP + Diphosphate (R01855, EC 3.6.1.-). Catalysed by XTP/dITP diphosphohydrolase: AM608_04390.
* dGTP <=> Deoxyguanosine. dGTP + H2O <=> Deoxyguanosine + Triphosphate (R01856, EC 3.1.5.1). Catalysed by dGTPase: AM608_11115.
* Deoxyguanosine <=> dGMP. dGMP + H2O <=> Deoxyguanosine + Orthophosphate (R01968, EC 3.1.3.5). Catalysed by 5'-nucleotidase: AM608_01445; 5'/3'-nucleotidase: AM608_10390.
* Deoxyguanosine <=> Guanine. Deoxyguanosine + Orthophosphate <=> Guanine + 2-Deoxy-D-ribose 1-phosphate (R01969, EC 2.4.2.1). Catalysed by purine-nucleoside phosphorylase: AM608_02210.
* GTP <=> dGTP. GTP + Formate <=> dGTP + CO2 + H2O (R11633, EC 1.1.98.6). Catalysed by ribonucleoside-triphosphate reductase (formate): AM608_06685.
* Dihydrofolate <=> Folate. Dihydrofolate + NAD+ <=> Folate + NADH + H+ (R02235, EC 1.5.1.3). Catalysed by dihydrofolate reductase: AM608_06255.
* Folate <=> Tetrahydrofolate. Tetrahydrofolate + 2 NAD+ <=> Folate + 2 NADH + 2 H+ (R00937, EC 1.5.1.3). Catalysed by dihydrofolate reductase: AM608_06255.
* Folinic acid <=> 5,10-Methenyltetrahydrofolate. ATP + Folinic acid + H+ <=> ADP + Orthophosphate + 5,10-Methenyltetrahydrofolate (R02301, EC 6.3.3.2). Catalysed by 5-formyltetrahydrofolate cyclo-ligase: AM608_01485.
* Tetrahydrofolate <=> 10-Formyltetrahydrofolate. L-Methionyl-tRNA + 10-Formyltetrahydrofolate <=> Tetrahydrofolate + N-Formylmethionyl-tRNA (R03940, EC 2.1.2.9). Catalysed by methionyl-tRNA formyltransferase: AM608_11080.
* Tetrahydrofolate <=> 5,10-Methenyltetrahydrofolate. 5'-Phosphoribosylglycinamide + 5,10-Methenyltetrahydrofolate + H2O <=> 5'-Phosphoribosyl-N-formylglycinamide + Tetrahydrofolate (R04326, EC 2.1.2.2). Catalysed by phosphoribosylglycinamide formyltransferase 1: AM608_07255.
* Folate <=> Tetrahydrofolate. Tetrahydrofolate + 2 NADP+ <=> Folate + 2 NADPH + 2 H+ (R00940, EC 1.5.1.3). Catalysed by dihydrofolate reductase: AM608_06255.
* Dihydrofolate <=> Folate. Dihydrofolate + NADP+ <=> Folate + NADPH + H+ (R02236, EC 1.5.1.3). Catalysed by dihydrofolate reductase: AM608_06255.
* Adenosine <=> Adenine. Adenosine + Orthophosphate <=> Adenine + alpha-D-Ribose 1-phosphate (R01561, EC 2.4.2.1). Catalysed by purine-nucleoside phosphorylase: AM608_02210.
* AMP <=> Adenine. AMP + Diphosphate <=> Adenine + 5-Phospho-alpha-D-ribose 1-diphosphate (R00190, EC 2.4.2.7). Catalysed by adenine phosphoribosyltransferase: AM608_01070.
* dATP <=> dADP. dATP + Pyruvate <=> dADP + Phosphoenolpyruvate (R01138, EC 2.7.1.40). Catalysed by pyruvate kinase: AM608_08170.
* dADP <=> dAMP. ATP + dAMP <=> ADP + dADP (R01547, EC 2.7.4.3). Catalysed by adenylate kinase: AM608_06240.
* dAMP <=> Deoxyadenosine. dAMP + H2O <=> Deoxyadenosine + Orthophosphate (R02088, EC 3.1.3.5). Catalysed by 5'-nucleotidase: AM608_01445; 5'/3'-nucleotidase: AM608_10390.
* Deoxyadenosine <=> Adenine. Deoxyadenosine + Orthophosphate <=> Adenine + 2-Deoxy-D-ribose 1-phosphate (R02557, EC 2.4.2.1). Catalysed by purine-nucleoside phosphorylase: AM608_02210.
* dAMP <=> Deoxyadenosine. ATP + Deoxyadenosine <=> ADP + dAMP (R02089, EC 2.7.1.76). Catalysed by deoxyadenosine/deoxycytidine kinase: AM608_00530.
* ATP <=> dATP. ATP + Formate <=> dATP + CO2 + H2O (R11634, EC 1.1.98.6). Catalysed by ribonucleoside-triphosphate reductase (formate): AM608_06685.
* 1-(5'-Phosphoribosyl)-5-amino-4-imidazolecarboxamide <=> 5-Amino-4-imidazolecarboxyamide. 1-(5'-Phosphoribosyl)-5-amino-4-imidazolecarboxamide + Diphosphate <=> 5-Amino-4-imidazolecarboxyamide + 5-Phospho-alpha-D-ribose 1-diphosphate (R04378, EC 2.4.2.7). Catalysed by adenine phosphoribosyltransferase: AM608_01070.
* Hypoxanthine <=> Deoxyinosine. Deoxyinosine + Orthophosphate <=> Hypoxanthine + 2-Deoxy-D-ribose 1-phosphate (R02748, EC 2.4.2.1). Catalysed by purine-nucleoside phosphorylase: AM608_02210.
* Dimethylallyl diphosphate <=> tRNA containing 6-isopentenyladenosine. Dimethylallyl diphosphate + tRNA adenine <=> Diphosphate + tRNA containing 6-isopentenyladenosine (R01122, EC 2.5.1.75). Catalysed by tRNA dimethylallyltransferase: AM608_04030.
* D-Fructose <=> D-Fructose 6-phosphate. ATP + D-Fructose <=> ADP + D-Fructose 6-phosphate (R00760, EC 2.7.1.4). Catalysed by fructokinase: AM608_04665.
* D-Fructose 1-phosphate <=> Glycerone phosphate. D-Fructose 1-phosphate <=> Glycerone phosphate + D-Glyceraldehyde (R02568, EC 4.1.2.13). Catalysed by fructose-bisphosphate aldolase, class I: AM608_08305; fructose-bisphosphate aldolase, class II: AM608_04130.
* alpha-D-Glucose <=> beta-D-Glucose (R01602, EC 5.1.3.3). Catalysed by aldose 1-epimerase: AM608_01745, AM608_11230.
* alpha-D-Glucose <=> Dextrin. Dextrin + H2O <=> D-Glucose + Dextrin (R01791, EC 3.2.1.3). Catalysed by glucan 1,4-alpha-glucosidase: AM608_06705, AM608_07870.
* CTP <=> CMP. CTP + H2O <=> CMP + Diphosphate (R00515, EC 3.6.1.-). Catalysed by nucleoside triphosphate pyrophosphatase: AM608_10650.
* CMP <=> Cytidine. CMP + H2O <=> Cytidine + Orthophosphate (R00511, EC 3.1.3.5). Catalysed by 5'-nucleotidase: AM608_01445; 5'/3'-nucleotidase: AM608_10390.
* Cytidine <=> Uridine. Cytidine + H2O <=> Uridine + Ammonia (R01878, EC 3.5.4.5). Catalysed by cytidine deaminase: AM608_00570.
* CMP <=> Cytidine. ATP + Cytidine <=> ADP + CMP (R00513, EC 2.7.1.48). Catalysed by uridine kinase: AM608_02550.
* CMP <=> Cytidine. UTP + Cytidine <=> UDP + CMP (R00516). Catalysed by uridine kinase: AM608_02550.
